Tryptophan metabolism - Leishmania sp. Ghana 2012 LV757
KEGG pathway leis00380
Organism: Leishmania sp. Ghana 2012 LV757 (Eukaryotes > Protists > Euglenozoa > Kinetoplasts)
Genes are placed on KEGG's reference pathway by orthology. The organism may not use every step.
Class: Metabolism > Amino acid metabolism

Reactions:
  3-Hydroxy-L-kynurenine => 3-Hydroxyanthranilate. 3-Hydroxy-L-kynurenine + H2O <=> 3-Hydroxyanthranilate + L-Alanine (R02668, EC 3.7.1.3). Catalysed by kynureninase: GH5_05249 (94180631).
  Indole-3-acetaldehyde => Indole-3-acetate. Indole-3-acetaldehyde + NAD+ + H2O <=> Indole-3-acetate + NADH + H+ (R02678, EC 1.2.1.3). Catalysed by aldehyde dehydrogenase (NAD+): GH5_04328 (94179769).
  L-Formylkynurenine => Formylanthranilate. L-Formylkynurenine + H2O <=> Formylanthranilate + L-Alanine (R03936, EC 3.7.1.3). Catalysed by kynureninase: GH5_05249.
  L-Kynurenine => Anthranilate. L-Kynurenine + H2O <=> Anthranilate + L-Alanine (R00987, EC 3.7.1.3). Catalysed by kynureninase: GH5_05249.
  L-Kynurenine => 4-(2-Aminophenyl)-2,4-dioxobutanoate. L-Kynurenine + 2-Oxoglutarate <=> 4-(2-Aminophenyl)-2,4-dioxobutanoate + L-Glutamate (R01956, EC 2.6.1.7). Catalysed by kynurenine---oxoglutarate transaminase / cysteine-S-conjugate beta-lyase / glutamine---phenylpyruvate transaminase: GH5_02336 (94177855).
  3-Hydroxy-L-kynurenine => 4-(2-Amino-3-hydroxyphenyl)-2,4-dioxobutanoate. 3-Hydroxy-L-kynurenine + 2-Oxoglutarate <=> 4-(2-Amino-3-hydroxyphenyl)-2,4-dioxobutanoate + L-Glutamate (R04171, EC 2.6.1.7). Catalysed by kynurenine---oxoglutarate transaminase / cysteine-S-conjugate beta-lyase / glutamine---phenylpyruvate transaminase: GH5_02336.
  2-Oxoadipate => Glutaryl-CoA. 2-Oxoadipate + CoA + NAD+ <=> Glutaryl-CoA + CO2 + NADH + H+ (R01933, EC 1.2.1.-). Catalysed by dihydrolipoyl dehydrogenase: GH5_01626 (94177205), GH5_01643 (94177220), GH5_01656 (94177232), GH5_03317 (94178805), GH5_03755 (94179218); 2-oxoglutarate dehydrogenase E2 component (dihydrolipoamide succinyltransferase): GH5_04135 (94179586).
  Crotonoyl-CoA => (S)-3-Hydroxybutanoyl-CoA. (S)-3-Hydroxybutanoyl-CoA <=> Crotonoyl-CoA + H2O (R03026, EC 4.2.1.17). Catalysed by enoyl-CoA hydratase: GH5_03802 (94179263).
  (S)-3-Hydroxybutanoyl-CoA => Acetoacetyl-CoA. (S)-3-Hydroxybutanoyl-CoA + NAD+ <=> Acetoacetyl-CoA + NADH + H+ (R01975, EC 1.1.1.35). Catalysed by 3-hydroxyacyl-CoA dehydrogenase: GH5_00122 (94175777).
  5-Hydroxyindoleacetaldehyde => 5-Hydroxyindoleacetate. 5-Hydroxyindoleacetaldehyde + NAD+ + H2O <=> 5-Hydroxyindoleacetate + H+ + NADH (R04903, EC 1.2.1.3). Catalysed by aldehyde dehydrogenase (NAD+): GH5_04328.
